Gut microbiome atlas model msp_0659: Pyrimidine metabolism
Organism: Caecibacter massiliensis == Megasphaera hexanoica (metagenomic species pangenome msp_0659)
48 reactions.
The model file names no subsystems; reactions are grouped by the subsystem or pathway that their identifiers have in BiGG, VMH, KEGG or MetaCyc, so a group may be only a fragment of its pathway.

reaction | equation | compartment | EC | gene rule | PMID
Cytidine-5'-monophosphate phosphoribo(deoxyribo)hydrolase | H2O + CMP <=> ribose-5-phosphate + Cytosine | cytosol | 3.2.2.10 | - | -
Cytidine:orthophosphate alpha-D-ribosyltransferase | Phosphate + H+ + Cytidine <=> Cytosine + Ribose 1-phosphate | cytosol | 2.4.2.2 | - | -
Uridine:orthophosphate ribosyltransferase | Phosphate + H+ + Uridine <=> Uracil + Ribose 1-phosphate | cytosol | 2.4.2.2, 2.4.2.3 | - | -
UMP:pyrophosphate phosphoribosyltransferase | Uracil + PRPP => PPi + UMP | cytosol | 2.4.2.9 | - | -
ATP:nucleoside-phosphate phosphotransferase | ATP + UMP <=> ADP + UDP | cytosol | 2.7.4.4, 2.7.4.14, 2.7.4.22, 2.7.4.- | - | -
Uridine 5'-monophosphate phosphohydrolase | H2O + UMP => Phosphate + H+ + Uridine | cytosol | 3.1.3.5, 3.1.3.5 | - | -
ATP:uridine 5'-phosphotransferase | ATP + Uridine => ADP + UMP | cytosol | 2.7.1.48 | - | -
Orotidine-5'-phosphate carboxy-lyase | H+ + Orotidylic acid <=> CO2 + UMP | cytosol | 4.1.1.23 | - | -
UTP:uridine 5'-phosphotransferase | UTP + Uridine => UDP + UMP | cytosol | 2.7.1.48 | - | -
GTP:uridine 5'-phosphotransferase | GTP + Uridine => GDP + UMP | cytosol | 2.7.1.48 | - | -
ITP:uridine 5'-phosphotransferase | ITP + Uridine => IDP + UMP | cytosol | 2.7.1.48 | - | -
dGTP:uridine 5'-phosphotransferase | dGTP + Uridine => UMP + dGDP | cytosol | 2.7.1.48 | - | -
dUTP:uridine 5'-phosphotransferase | Uridine + dUTP => UMP + dUDP | cytosol | 2.7.1.48 | - | -
ATP:dTMP phosphotransferase | ATP + dUMP <=> ADP + dUDP | cytosol | 2.7.4.4, 2.7.4.9 | - | -
deoxyuridine:orthophosphate 2-deoxy-D-ribosyltransferase | Phosphate + H+ + Deoxyuridine <=> Uracil + deoxyribose-1-phosphate | cytosol | 2.4.2.1, 2.4.2.4, 2.4.2.23, 2.4.2.2 | - | -
Thymidine:orthophosphate deoxyribosyltransferase | Phosphate + H+ + Thymidine <=> Thymine + deoxyribose-1-phosphate | cytosol | 2.4.2.4 | - | -
Cytidine-5'-monophosphate phosphohydrolase | H2O + CMP => Phosphate + H+ + Cytidine | cytosol | 3.1.3.5, 3.1.3.5 | - | -
ATP:cytidine 5'-phosphotransferase | ATP + Cytidine => ADP + CMP | cytosol | 2.7.1.48 | - | -
UTP:cytidine 5'-phosphotransferase | UTP + Cytidine => UDP + CMP | cytosol | 2.7.1.48 | - | -
GTP:cytidine 5'-phosphotransferase | GTP + Cytidine => GDP + CMP | cytosol | 2.7.1.48 | - | -
ITP:cytidine 5'-phosphotransferase | ITP + Cytidine => CMP + IDP | cytosol | 2.7.1.48 | - | -
Cytidine aminohydrolase | H2O + H+ + Cytidine => NH3 + Uridine | cytosol | 3.5.4.5 | - | -
dGTP:cytidine 5'-phosphotransferase | dGTP + Cytidine => CMP + dGDP | cytosol | 2.7.1.48 | - | -
dUTP:cytidine 5'-phosphotransferase | dUTP + Cytidine => CMP + dUDP | cytosol | 2.7.1.48 | - | -
ATP:CMP phosphotransferase | ATP + CMP <=> ADP + CDP | cytosol | 2.7.4.14 | - | -
Carbon-dioxide:L-glutamine amido-ligase (ADP-forming, | H2O + 2 ATP + L-Glutamine + H2CO3 => 2 ADP + Phosphate + L-Glutamate + H+ + Carbamoylphosphate | cytosol | 6.3.5.5 | - | -
Carbamoyl-phosphate:L-aspartate carbamoyltransferase | L-Aspartate + Carbamoylphosphate => Phosphate + 2 H+ + N-Carbamoyl-L-aspartate | cytosol | 2.1.3.2 | - | -
(S)-Dihydroorotate amidohydrolase | H2O + S-Dihydroorotate <=> H+ + N-Carbamoyl-L-aspartate | cytosol | 3.5.2.3 | - | -
(S)-Dihydroorotate:(acceptor) oxidoreductase | NADH + H+ + Orotate => NAD + S-Dihydroorotate | cytosol | 1.3.1.14, 1.3.99.11, 1.3.3.2 | - | -
Orotidine-5'-phosphate:pyrophosphate phosphoribosyltransferase | PRPP + Orotate => PPi + Orotidylic acid | cytosol | 2.4.2.10 | - | -
ATP:dTMP phosphotransferase | ATP + dTMP <=> ADP + dTDP | cytosol | 2.7.4.12, 2.7.4.9 | - | -
5,6-Dihydrouracil amidohydrolase | H2O + Hydrouracil => H+ + 3-Ureidopropanoate | cytosol | 3.5.2.2 | - | -
N-Carbamoyl-beta-alanine amidohydrolase | H2O + 2 H+ + 3-Ureidopropanoate => CO2 + NH3 + beta-Alanine | cytosol | 3.5.1.6 | - | -
Deoxycytidine aminohydrolase | H2O + H+ + Deoxycytidine => NH3 + Deoxyuridine | cytosol | 3.5.4.14, 3.5.4.5 | - | -
5,6-Dihydrothymine amidohydrolase | H2O + Dihydrothymine => H+ + 3-Ureidoisobutyrate | cytosol | 3.5.2.2 | - | -
3-Ureidoisobutyrate amidohydrolase | H2O + 2 H+ + 3-Ureidoisobutyrate => CO2 + NH3 + 3-Aminoisobutanoate | cytosol | 3.5.1.6 | - | -
2',3'-Cyclic UMP 3'-nucleotidohydrolase | H2O + 2',3'-Cyclic UMP => 3'-UMP | cytosol | 3.1.4.16 | - | -
Uridine 3'-monophosphate phosphohydrolase | H2O + 3'-UMP => Phosphate + H+ + Uridine | cytosol | 3.1.3.6 | - | -
2',3'-Cyclic CMP 3'-nucleotidohydrolase | H2O + 2',3'-Cyclic CMP => 3'-CMP | cytosol | 3.1.4.16 | - | -
Cytidine 3'-phosphate phosphohydrolase | H2O + 3'-CMP => Phosphate + H+ + Cytidine | cytosol | 3.1.3.6 | - | -
TRDR | NADP + trdrd => NADPH + H+ + trdox | cytosol | 1.6.4.5, 1.8.1.9 | - | -
2'-Deoxyuridine 5'-diphosphate:oxidized-thioredoxin | UDP + trdrd => H2O + dUDP + trdox | cytosol | 1.17.4.1 | - | -
CTP aminohydrolase | H2O + CTP + H+ => NH3 + UTP | cytosol | 3.5.4.13 | - | -
UTP:ammonia ligase(ADP-forming) | ATP + NH3 + UTP <=> ADP + Phosphate + CTP + 2 H+ | cytosol | 6.3.4.2 | - | -
UTP:ammonia ligase(ADP-forming) | H2O + ATP + L-Glutamine + UTP => ADP + Phosphate + L-Glutamate + CTP + 2 H+ | cytosol | 6.3.4.2 | - | -
Ribonucleotide reductase: UTP | UTP + trdrd => H2O + dUTP + trdox | cytosol | 1.17.4.2 | - | -
dUTP nucleotidohydrolase | H2O + dUTP => PPi + dUMP | cytosol | 3.6.1.19, 3.6.1.23 | - | -
5'-nucleotidase (dUMP) | H2O + dUMP => Phosphate + H+ + Deoxyuridine | cytosol | 3.1.3.5, 3.1.3.5 | - | -